Citric Acid Cycle in Bacillus subtilis subsp subtilis str 168
Subsystem of EMBL GEMs Bacillus subtilis subsp subtilis str 168, a genome-scale metabolic model of Bacillus subtilis subsp subtilis str 168. It holds 9 reactions and 15 genes.
The model file names no subsystems; reactions are grouped by the subsystem or pathway that their identifiers have in BiGG, VMH, KEGG or MetaCyc, so a group may be only a fragment of its pathway.

- Fumarate + H2O ⇌ L-Malate in the cytosol. Fumarase (EC 4.2.1.2), encoded by NP_391184.1.
- L-Malate + NAD+ ⇌ H+ + NADH + Oxaloacetate in the cytosol. Malate dehydrogenase (EC 1.1.1.37), encoded by NP_390790.1.
- Acetyl-CoA + H2O + Oxaloacetate → Citrate + CoA + H+ in the cytosol. Citrate synthase (EC 2.3.3.3), encoded by NP_388825.2 or NP_390792.1.
- Citrate ⇌ Isocitrate in the cytosol. Aconitase (EC 4.2.1.3), encoded by NP_389683.1.
- Isocitrate + NADP+ ⇌ 2-Oxoglutarate + CO2 + NADPH in the cytosol. Isocitrate dehydrogenase (NADP) (EC 1.1.1.42), encoded by NP_390791.1.
- 2-Oxoglutarate + CoA + NAD+ → CO2 + NADH + Succinyl-CoA in the cytosol. 2-Oxogluterate dehydrogenase (EC 2.3.1.61), encoded by NP_389344.1 and NP_389818.2 and NP_389819.3.
- ATP + CoA + Succinate ⇌ ADP + Phosphate + Succinyl-CoA in the cytosol. Succinyl-CoA synthetase (ADP-forming) (EC 6.2.1.5), encoded by NP_389491.1 and NP_389492.1.
- 2-Oxoglutarate + H+ → CO2 + Succinic semialdehyde in the cytosol. 2 oxoglutarate decarboxylase (EC 4.1.1.71), encoded by NP_390960.1.
- FADH2 + Fumarate → FAD + Succinate in the cytosol. Succinate dehydrogenase (EC 1.3.5.1), encoded by NP_390721.1 and NP_390722.2 and NP_390723.1.

Genes: NP_389683.1, NP_389344.1, NP_389818.2, NP_389819.3, NP_388825.2, NP_390792.1, NP_391184.1, NP_390791.1, NP_390790.1, NP_390960.1, NP_390721.1, NP_390722.2, NP_390723.1, NP_389491.1, NP_389492.1